AGORA2 Bacillus atrophaeus Detrick 1: Pentose and glucuronate interconversions
Organism: Bacillus atrophaeus Detrick 1
24 reactions and 47 genes.

1. 2,5-dioxopentanoate:NADP+ 5-oxidoreductase (25DOPOX), EC 1.2.1.3, 1.2.1.26
   2,5-Dioxopentanoate + H2O + NADP+ ⇌ 2-Oxoglutarate + 2 H+ + NADPH  (cytosol)
   Genes: BATRDET1_RS02210

2. arabinose-5-phosphate isomerase (A5PISO), EC 5.3.1.13
   D-ribulose 5-phosphate(2-) ⇌ D-Arabinose 5-phosphate  (cytosol)
   Genes: BATRDET1_RS10195

3. L-arabinitol:NADP oxidoreductase (ABTOXy), EC 1.1.1.21
   L-arabinitol + NADP+ ⇌ L-arabinose + H+ + NADPH  (cytosol)
   Genes: BATRDET1_RS15245 or BATRDET1_RS16005

4. L-arabinose isomerase (ARAI), EC 5.3.1.4
   L-arabinose ⇌ L-Ribulose  (cytosol)
   Genes: (WP_003325151.1 or BATRDET1_RS15860) or (BATRDET1_RS16195 or BATRDET1_RS00510 or WP_003326683.1)

5. altronate hydrolase (ALTRH), EC 4.2.1.7
   D-Altronate → 2-Dehydro-3-deoxy-D-gluconate + H2O  (cytosol)
   Genes: WP_003327480.1 or BATRDET1_RS05800

6. 2-dehydro-3-deoxygluconokinase (DDGLK), EC 2.7.1.178, 2.7.1.45
   2-Dehydro-3-deoxy-D-gluconate + ATP → 2-Dehydro-3-deoxy-D-gluconate 6-phosphate + ADP + H+  (cytosol)
   Genes: BATRDET1_RS10185 or BATRDET1_RS05485

7. 2-deoxy-D-gluconate 3-dehydrogenase (DGC3D2)
   2-Dehydro-3-deoxy-D-gluconate + NAD+ ⇌ 2,5-Diketo-3-deoxy-D-gluconate + H+ + NADH  (cytosol)
   Genes: WP_003325669.1 or BATRDET1_RS10200

8. 2-deoxy-D-gluconate 3-dehydrogenase (DOGDH)
   2-Deoxy-D-gluconate + NAD+ ⇌ 3-Dehydro-2-deoxy-D-gluconate + H+ + NADH  (cytosol)
   Genes: BATRDET1_RS10200 or WP_003325669.1

9. D ribose aldose ketose isomerase (DRIBI)
   D-ribose ⇌ D-ribulose  (cytosol)
   Genes: BATRDET1_RS10455

10. GDP-L-gulose-epimerase (GDPGE)
   GDP-L-gulose ⇌ GDP-L-galactose  (cytosol)
   Genes: BATRDET1_RS09105

11. GDP-L-galactose phosphorylase (GDPGALP)
   phosphate + GDP-L-galactose ⇌ D-galactopyranose 1-phosphate + GDP + H+  (cytosol)
   Genes: WP_003325631.1

12. L-Galactono-1,4-lactone:oxygen 3-oxidoreductase (GLACOR)
   L-Galactono-1,4-lactone + O2 ⇌ L-ascorbate + Hydrogen peroxide + H+  (cytosol)
   Genes: WP_003327732.1

13. D-Galactono-1,4-lactone hydroxyacylhydrolase (GLHAH)
   gamma-D-Galactonolactone + H2O ⇌ D-Galactonate + H+  (cytosol)
   Genes: pth [WP_003328579.1]

14. ATP:D-galacturonate 1-phosphotransferase (GLRNTPT)
   ATP + D-Galacturonate ⇌ ADP + D-Galacturonate 1-phosphate  (cytosol)
   Genes: udk [WP_003325330.1]

15. glucuronate isomerase (D-glucuronate) (GUI1), EC 5.3.1.12
   D-glucuronate ⇌ D-Fructuronate  (cytosol)
   Genes: (BATRDET1_RS05780 or WP_003327484.1) or WP_003326781.1

16. glucuronate isomerase (D-galacturonate) (GUI2), EC 5.3.1.12
   D-Galacturonate ⇌ D-Tagaturonate  (cytosol)
   Genes: (BATRDET1_RS05780 or WP_003327484.1) or WP_003326781.1

17. tagaturonate reductase (TAGURr), EC 1.1.1.58
   D-Altronate + NAD+ ⇌ H+ + NADH + D-Tagaturonate  (cytosol)
   Genes: BATRDET1_RS05795 or WP_003327481.1

18. L-ribulose-5-phosphate 3-epimerase (RB5PE), EC 5.1.3.22, 5.-.-.-
   L-Ribulose 5-phosphate ⇌ L-Xylulose 5-phosphate  (cytosol)
   Genes: 720556.3.1611_38.peg or 720556.3.778_38.peg

19. L-ribulose-phosphate 4-epimerase (RBP4E), EC 5.1.3.4
   L-Ribulose 5-phosphate ⇌ D-xylulose 5-phosphate(2-)  (cytosol)
   Genes: BATRDET1_RS15850 or WP_003325155.1

20. Rhamnulokinase (RMK2), EC 2.7.1.5
   ATP + L-xylulose ⇌ ADP + H+ + L-Xylulose 1-phosphate  (cytosol)
   Genes: BATRDET1_RS13360 or WP_004429941.1

21. UDP-N-acetyl-D-glucosaminuronate 4-epimerase (UDPAGANTE)
   UDP-N-acetyl-D-glucosaminouronate ⇌ UDP-N-acetyl-D-galactosaminuronic acid  (cytosol)
   Genes: BATRDET1_RS09105

22. UDPglucoseNAD+ oxidoreductase (UDPGDr), EC 1.1.1.22
   H2O + 2 NAD+ + UDPglucose ⇌ 3 H+ + 2 NADH + UDP-D-glucuronate  (cytosol)
   Genes: BATRDET1_RS03640 or BATRDET1_RS16290 or BATRDET1_RS20365 or WP_013390668.1 or BATRDET1_RS20355 or BATRDET1_RS17035 or BATRDET1_RS20360 or WP_003326627.1 or WP_003326876.1

23. UDPglucuronate 4-epimerase (UDPGE)
   UDP-D-glucuronate ⇌ UDPgalacturonate  (cytosol)
   Genes: WP_003325516.1 or BATRDET1_RS11495 or WP_003326273.1

24. xylose isomerase (XYLI1), EC 5.3.1.5
   aldehydo-D-xylose ⇌ D-xylulose  (cytosol)
   Genes: WP_003328038.1 or (BATRDET1_RS13455 or AAHT65_RS01490 [WP_003327190.1])